AGORA2 Streptococcus pneumoniae SPN7465: Plant polysaccharide degradation
Organism: Streptococcus pneumoniae SPN7465
8 reactions and 2 genes.

1. a-galactosidase (melibiose) (GALS3), EC 3.2.1.22
   H2O + Melibiose -> D-Galactose + D-glucose  (cytosol)
   Genes: SPN7465_RS07880 or SPN7465_RS07755

2. a-galactosidase (stachyose) (STYSGH), EC 3.2.1.22
   H2O + Stachyose <-> D-Galactose + Raffinose  (cytosol)
   Genes: SPN7465_RS07755 or SPN7465_RS07880

3. Raffinose galactohydrolase (RAFGH), EC 3.2.1.22
   H2O + Raffinose -> D-Galactose + Sucrose  (cytosol)
   Genes: SPN7465_RS07880 or SPN7465_RS07755

4. sucrose hydrolyzing enzyme (SUCR), EC 3.2.1.26
   H2O + Sucrose -> D-Fructose + D-glucose  (cytosol)

5. Inulin degradation by beta-2->1-fructanase (INULINASE)
   29 H2O + Chicory inulin -> 29 D-Fructose + D-glucose  (cytosol)

6. Beta-2-1 fructan degradation, extracellular (KESTOASEe), EC 3.2.1.65
   2 H2O + Kestose (2 fru, 1 glc inulin-type fructo-oligosaccharide) -> 2 D-Fructose + D-glucose  (extracellular space)

7. Beta-2-1 fructan degradation, extracellular (KESTOPTASEe), EC 3.2.1.65
   4 H2O + Kestopentaose (4 fru, 1 glc inulin-type fructo-oligosaccharide) -> 4 D-Fructose + D-glucose  (extracellular space)

8. Beta-2-1 fructan degradation, extracellular (KESTOTTRASEe), EC 3.2.1.65
   3 H2O + Kestotetraose (3 fru, 1 glc inulin-type fructo-oligosaccharide) -> 3 D-Fructose + D-glucose  (extracellular space)